EMBL GEMs Methylotenera versatilis 79: Glycine, serine, alanine, and threonine metabolism
Organism: Methylotenera versatilis 79
3 reactions and 2 genes.
The model file names no subsystems; reactions are grouped by the subsystem or pathway that their identifiers have in BiGG, VMH, KEGG or MetaCyc, so a group may be only a fragment of its pathway.

- L-Homoserine + NAD+ <-> L-Aspartate 4-semialdehyde + H+ + NADH in the cytosol. HSDx (EC 1.1.1.3), encoded by WP_020168748.1.
- L-Allo-threonine -> Acetaldehyde + Glycine in the cytosol. L-allo-Threonine Aldolase (EC 4.1.2.5), encoded by WP_020168776.1.
- L-Threonine -> Acetaldehyde + Glycine in the cytosol. Threonine aldolase (EC 4.1.2.5), encoded by WP_020168776.1.

Genes: WP_020168748.1, WP_020168776.1